Pathway: Nucleotide metabolism - Thermotoga maritima MSB8
KEGG pathway tmw01232
Organism: Thermotoga maritima MSB8 (Prokaryotes > Bacteria > Thermotogota > Thermotoga)
Projected from a reference pathway through KEGG orthologs, so not all of it need apply to this organism.
Class: Pathway map

Guanine ribonucleotide biosynthesis, IMP => GDP,GTP (module M00050, partly present):
Step 1: IMP => Xanthosine 5'-phosphate. IMP + NAD+ + H2O <=> Xanthosine 5'-phosphate + NADH + H+ (R01130, EC 1.1.1.205). Catalysed by IMP dehydrogenase: THMA_1372.
Step 2: Xanthosine 5'-phosphate => GMP. ATP + Xanthosine 5'-phosphate + Ammonia <=> AMP + Diphosphate + GMP (R01230, EC 6.3.5.2). Catalysed by GMP synthase (glutamine-hydrolysing): guaA (THMA_1865). Alternatively: ATP + Xanthosine 5'-phosphate + L-Glutamine + H2O <=> AMP + Diphosphate + GMP + L-Glutamate (R01231, EC 6.3.5.2). Catalysed by GMP synthase (glutamine-hydrolysing): guaA.
Step 3: GMP <=> GDP. ATP + GMP <=> ADP + GDP (R00332, EC 2.7.4.8). Catalysed by guanylate kinase: THMA_1731.
Step 4: GDP <=> GTP. Reaction R00330. No gene is listed for this step.

Adenine ribonucleotide biosynthesis, IMP => ADP,ATP (module M00049, partly present):
Step 1: IMP => N6-(1,2-Dicarboxyethyl)-AMP. GTP + IMP + L-Aspartate <=> GDP + Orthophosphate + N6-(1,2-Dicarboxyethyl)-AMP (R01135, EC 6.3.4.4). Catalysed by adenylosuccinate synthase: THMA_1119.
Step 2: N6-(1,2-Dicarboxyethyl)-AMP => AMP. N6-(1,2-Dicarboxyethyl)-AMP <=> Fumarate + AMP (R01083, EC 4.3.2.2). Catalysed by adenylosuccinate lyase: THMA_1118.
Step 3: AMP <=> ADP. ATP + AMP <=> 2 ADP (R00127, EC 2.7.4.3). Catalysed by adenylate kinase: THMA_1511.
Step 4: ADP <=> ATP. Reaction R00331. No gene is listed for this step.

Pyrimidine ribonucleotide biosynthesis, UMP => UDP/UTP,CDP/CTP (module M00052, partly present):
Step 1: UMP <=> UDP. ATP + UMP <=> ADP + UDP (R00158, EC 2.7.4.22). Catalysed by uridylate kinase: pyrH (THMA_1644).
Step 2: UDP <=> UTP. Reaction R00156. No gene is listed for this step.
Step 3: UTP => CTP. ATP + UTP + Ammonia <=> ADP + Orthophosphate + CTP (R00571, EC 6.3.4.2). Catalysed by CTP synthase: pyrG (THMA_0822). Alternatively: ATP + UTP + L-Glutamine + H2O <=> ADP + Orthophosphate + CTP + L-Glutamate (R00573, EC 6.3.4.2). Catalysed by CTP synthase: pyrG.
Step 4: CTP <=> CDP. Reaction R00570. No gene is listed for this step.

Guanine ribonucleotide degradation, GMP => Urate (module M00959, partly present):
Step 1: GMP => Guanosine. GMP + H2O <=> Guanosine + Orthophosphate (R01227, EC 3.1.3.5). Catalysed by 5'/3'-nucleotidase: THMA_1703; 5'-nucleotidase / UDP-sugar diphosphatase: THMA_1928.
Step 2: Guanosine <=> Guanine. Guanosine + Orthophosphate <=> Guanine + alpha-D-Ribose 1-phosphate (R02147, EC 2.4.2.1). Catalysed by purine-nucleoside phosphorylase: THMA_1636, THMA_1779.
Step 3: Guanine => Xanthine. Reaction R01676. No gene is listed for this step.
Step 4: Xanthine => Urate. Reaction R02103 or R02107. No gene is listed for this step.

Further reactions:
ADP => dADP. dADP + Thioredoxin disulfide + H2O <=> Thioredoxin + ADP (R02017, EC 1.17.4.1). Catalysed by ribonucleoside-diphosphate reductase alpha chain: THMA_0114.
GDP => dGDP. dGDP + Thioredoxin disulfide + H2O <=> GDP + Thioredoxin (R02019, EC 1.17.4.1). Catalysed by ribonucleoside-diphosphate reductase alpha chain: THMA_0114.
CDP => dCDP. dCDP + Thioredoxin disulfide + H2O <=> Thioredoxin + CDP (R02024, EC 1.17.4.1). Catalysed by ribonucleoside-diphosphate reductase alpha chain: THMA_0114.
UDP <=> dUDP. dUDP + Thioredoxin disulfide + H2O <=> Thioredoxin + UDP (R02018, EC 1.17.4.1). Catalysed by ribonucleoside-diphosphate reductase alpha chain: THMA_0114.
dUMP => dTMP. 5,10-Methylenetetrahydrofolate + dUMP + NADPH + H+ <=> Tetrahydrofolate + dTMP + NADP+ (R06613, EC 2.1.1.148). Catalysed by thymidylate synthase (FAD): THMA_0455.
dTMP => dTDP. ATP + dTMP <=> ADP + dTDP (R02094, EC 2.7.4.9). Catalysed by dTMP kinase: THMA_1122.
IMP => Inosine. IMP + H2O <=> Inosine + Orthophosphate (R01126, EC 3.1.3.5). Catalysed by 5'/3'-nucleotidase: THMA_1703; 5'-nucleotidase / UDP-sugar diphosphatase: THMA_1928.
AMP => Adenosine. AMP + H2O <=> Adenosine + Orthophosphate (R00183, EC 3.1.3.5). Catalysed by 5'/3'-nucleotidase: THMA_1703; 5'-nucleotidase / UDP-sugar diphosphatase: THMA_1928.
Inosine <=> Hypoxanthine. Inosine + Orthophosphate <=> Hypoxanthine + alpha-D-Ribose 1-phosphate (R01863, EC 2.4.2.1). Catalysed by purine-nucleoside phosphorylase: THMA_1636, THMA_1779.
Adenine <=> AMP. AMP + Diphosphate <=> Adenine + 5-Phospho-alpha-D-ribose 1-diphosphate (R00190, EC 2.4.2.7). Catalysed by adenine phosphoribosyltransferase: THMA_1411.
Hypoxanthine => IMP. IMP + Diphosphate <=> Hypoxanthine + 5-Phospho-alpha-D-ribose 1-diphosphate (R01132, EC 2.4.2.8). Catalysed by hypoxanthine phosphoribosyltransferase: THMA_0213.
dGMP => Deoxyguanosine. dGMP + H2O <=> Deoxyguanosine + Orthophosphate (R01968, EC 3.1.3.5). Catalysed by 5'/3'-nucleotidase: THMA_1703; 5'-nucleotidase / UDP-sugar diphosphatase: THMA_1928.
Deoxyguanosine <=> Guanine. Deoxyguanosine + Orthophosphate <=> Guanine + 2-Deoxy-D-ribose 1-phosphate (R01969, EC 2.4.2.1). Catalysed by purine-nucleoside phosphorylase: THMA_1636, THMA_1779.
Guanine => GMP. GMP + Diphosphate <=> Guanine + 5-Phospho-alpha-D-ribose 1-diphosphate (R01229, EC 2.4.2.8). Catalysed by hypoxanthine phosphoribosyltransferase: THMA_0213.
dGMP <=> dGDP. ATP + dGMP <=> ADP + dGDP (R02090, EC 2.7.4.8). Catalysed by guanylate kinase: THMA_1731.
Uracil => UMP. UMP + Diphosphate <=> Uracil + 5-Phospho-alpha-D-ribose 1-diphosphate (R00966, EC 2.4.2.9). Catalysed by uracil phosphoribosyltransferase: THMA_0737.
UMP => Uridine. UMP + H2O <=> Uridine + Orthophosphate (R00963, EC 3.1.3.5). Catalysed by 5'/3'-nucleotidase: THMA_1703; 5'-nucleotidase / UDP-sugar diphosphatase: THMA_1928.
Uridine => UMP. ATP + Uridine <=> ADP + UMP (R00964, EC 2.7.1.48). Catalysed by uridine kinase: THMA_0769.
Uridine => UMP. GTP + Uridine <=> GDP + UMP (R00968, EC 2.7.1.48). Catalysed by uridine kinase: THMA_0769.
Uridine <=> Uracil. Uridine + Orthophosphate <=> Uracil + alpha-D-Ribose 1-phosphate (R01876, EC 2.4.2.2). Catalysed by pyrimidine-nucleoside phosphorylase: deoA (THMA_1694).
CMP => Cytidine. CMP + H2O <=> Cytidine + Orthophosphate (R00511, EC 3.1.3.5). Catalysed by 5'/3'-nucleotidase: THMA_1703; 5'-nucleotidase / UDP-sugar diphosphatase: THMA_1928.
Cytidine => CMP. ATP + Cytidine <=> ADP + CMP (R00513, EC 2.7.1.48). Catalysed by uridine kinase: THMA_0769.
CMP <=> CDP. ATP + CMP <=> ADP + CDP (R00512, EC 2.7.4.25). Catalysed by CMP/dCMP kinase: THMA_1473.
Cytidine => CMP. GTP + Cytidine <=> GDP + CMP (R00517, EC 2.7.1.48). Catalysed by uridine kinase: THMA_0769.
Cytidine => Uridine. Cytidine + H2O <=> Uridine + Ammonia (R01878, EC 3.5.4.5). Catalysed by cytidine deaminase: THMA_0867.
Cytidine <=> Cytosine. Cytidine + Orthophosphate <=> Cytosine + alpha-D-Ribose 1-phosphate (R02296, EC 2.4.2.2). Catalysed by pyrimidine-nucleoside phosphorylase: deoA.
dCMP => dUMP. dCMP + H2O <=> dUMP + Ammonia (R01663, EC 3.5.4.12). Catalysed by dCMP deaminase: THMA_0410.
dUMP => dUDP. ATP + dUMP <=> ADP + dUDP (R02098, EC 2.7.4.9). Catalysed by dTMP kinase: THMA_1122.
dUMP => Deoxyuridine. dUMP + H2O <=> Deoxyuridine + Orthophosphate (R02102, EC 3.1.3.5). Catalysed by 5'/3'-nucleotidase: THMA_1703; 5'-nucleotidase / UDP-sugar diphosphatase: THMA_1928.
Deoxyuridine => dUMP. ATP + Deoxyuridine <=> ADP + dUMP (R02099, EC 2.7.1.21). Catalysed by thymidine kinase: THMA_0407.
dCMP => Deoxycytidine. dCMP + H2O <=> Deoxycytidine + Orthophosphate (R01664, EC 3.1.3.5). Catalysed by 5'/3'-nucleotidase: THMA_1703; 5'-nucleotidase / UDP-sugar diphosphatase: THMA_1928.
dCMP <=> dCDP. ATP + dCMP <=> ADP + dCDP (R01665, EC 2.7.4.25). Catalysed by CMP/dCMP kinase: THMA_1473.
Deoxycytidine => Deoxyuridine. Deoxycytidine + H2O <=> Deoxyuridine + Ammonia (R02485, EC 3.5.4.5). Catalysed by cytidine deaminase: THMA_0867.
dTMP => Thymidine. dTMP + H2O <=> Thymidine + Orthophosphate (R01569, EC 3.1.3.5). Catalysed by 5'/3'-nucleotidase: THMA_1703; 5'-nucleotidase / UDP-sugar diphosphatase: THMA_1928.
Thymidine => dTMP. ATP + Thymidine <=> ADP + dTMP (R01567, EC 2.7.1.21). Catalysed by thymidine kinase: THMA_0407.
Thymidine <=> Thymine. Thymidine + Orthophosphate <=> Thymine + 2-Deoxy-D-ribose 1-phosphate (R01570, EC 2.4.2.2). Catalysed by pyrimidine-nucleoside phosphorylase: deoA.
dTTP => dTMP. dTTP + H2O <=> dTMP + Diphosphate (R11323, EC 3.6.1.9, 3.6.1.-). Catalysed by nucleoside triphosphate diphosphatase: THMA_0935; nucleoside triphosphate pyrophosphatase: THMA_1591.
Adenosine <=> Adenine. Adenosine + Orthophosphate <=> Adenine + alpha-D-Ribose 1-phosphate (R01561, EC 2.4.2.1). Catalysed by purine-nucleoside phosphorylase: THMA_1636, THMA_1779.
Xanthine => Xanthosine 5'-phosphate. Xanthosine 5'-phosphate + Diphosphate <=> Xanthine + 5-Phospho-alpha-D-ribose 1-diphosphate (R02142, EC 2.4.2.8). Catalysed by hypoxanthine phosphoribosyltransferase: THMA_0213.
Xanthosine 5'-phosphate => Xanthosine. Xanthosine 5'-phosphate + H2O <=> Xanthosine + Orthophosphate (R02719, EC 3.1.3.5). Catalysed by 5'/3'-nucleotidase: THMA_1703; 5'-nucleotidase / UDP-sugar diphosphatase: THMA_1928.
Xanthosine <=> Xanthine. Xanthosine + Orthophosphate <=> Xanthine + alpha-D-Ribose 1-phosphate (R02297, EC 2.4.2.1). Catalysed by purine-nucleoside phosphorylase: THMA_1636, THMA_1779.
ATP => ADP. ATP + H2O <=> ADP + Orthophosphate (R00086, EC 3.6.1.15). Catalysed by nucleoside-triphosphatase: THMA_0032.
ATP => AMP. ATP + H2O <=> AMP + Diphosphate (R00087, EC 3.6.1.9). Catalysed by nucleoside triphosphate diphosphatase: THMA_0935.
ATP => dATP. ATP + Formate <=> dATP + CO2 + H2O (R11634, EC 1.1.98.6). Catalysed by ribonucleoside-triphosphate reductase (formate): THMA_0392.
GTP => GMP. GTP + H2O <=> GMP + Diphosphate (R00426, EC 3.6.1.9). Catalysed by nucleoside triphosphate diphosphatase: THMA_0935.
GTP => dGTP. GTP + Formate <=> dGTP + CO2 + H2O (R11633, EC 1.1.98.6). Catalysed by ribonucleoside-triphosphate reductase (formate): THMA_0392.
UTP => UMP. UTP + H2O <=> UMP + Diphosphate (R00662, EC 3.6.1.9, 3.6.1.-). Catalysed by nucleoside triphosphate diphosphatase: THMA_0935; nucleoside triphosphate pyrophosphatase: THMA_1591.
UTP => dUTP. UTP + Formate <=> dUTP + CO2 + H2O (R11635, EC 1.1.98.6). Catalysed by ribonucleoside-triphosphate reductase (formate): THMA_0392.
CTP => CMP. CTP + H2O <=> CMP + Diphosphate (R00515, EC 3.6.1.9, 3.6.1.-). Catalysed by nucleoside triphosphate diphosphatase: THMA_0935; nucleoside triphosphate pyrophosphatase: THMA_1591.
CTP => dCTP. CTP + Formate <=> dCTP + CO2 + H2O (R11636, EC 1.1.98.6). Catalysed by ribonucleoside-triphosphate reductase (formate): THMA_0392.
XTP => Xanthosine 5'-phosphate. XTP + H2O <=> Xanthosine 5'-phosphate + Diphosphate (R02720, EC 3.6.1.66). Catalysed by XTP/dITP diphosphohydrolase: THMA_0155.
dITP => 2'-Deoxyinosine 5'-phosphate. dITP + H2O <=> 2'-Deoxyinosine 5'-phosphate + Diphosphate (R03531, EC 3.6.1.66). Catalysed by XTP/dITP diphosphohydrolase: THMA_0155.
2'-Deoxyinosine 5'-phosphate => Deoxyinosine. 2'-Deoxyinosine 5'-phosphate + H2O <=> Deoxyinosine + Orthophosphate (R12958, EC 3.1.3.5). Catalysed by 5'/3'-nucleotidase: THMA_1703; 5'-nucleotidase / UDP-sugar diphosphatase: THMA_1928.
Deoxyinosine <=> Hypoxanthine. Deoxyinosine + Orthophosphate <=> Hypoxanthine + 2-Deoxy-D-ribose 1-phosphate (R02748, EC 2.4.2.1). Catalysed by purine-nucleoside phosphorylase: THMA_1636, THMA_1779.
dAMP <=> dADP. ATP + dAMP <=> ADP + dADP (R01547, EC 2.7.4.3). Catalysed by adenylate kinase: THMA_1511.
dAMP => Deoxyadenosine. dAMP + H2O <=> Deoxyadenosine + Orthophosphate (R02088, EC 3.1.3.5). Catalysed by 5'/3'-nucleotidase: THMA_1703; 5'-nucleotidase / UDP-sugar diphosphatase: THMA_1928.
Deoxyadenosine <=> Adenine. Deoxyadenosine + Orthophosphate <=> Adenine + 2-Deoxy-D-ribose 1-phosphate (R02557, EC 2.4.2.1). Catalysed by purine-nucleoside phosphorylase: THMA_1636, THMA_1779.
